AGORA2 Arcobacter butzleri 7h1h: N-glycan degradation
Organism: Arcobacter butzleri 7h1h
3 reactions and 3 genes.

- CMP-N-acetyl-beta-neuraminate(2-) + alpha-N-acetylneuraminosyl-(2->3)-beta-D-galactosyl-(1->4)-beta-D-glucosylceramide(1-) ⇌ CMP + GD3 + proton in the cytosol. CMP-N-acetylneuraminate:alpha-N-acetylneuraminyl-2,3-beta-D-galactoside alpha-2,8-N-acetylneuraminyltransferase, encoded by A7H1H_RS02140.
- alpha-N-Acetylneuraminyl-2,3-beta-D-galactosyl-R + CMP-N-acetyl-beta-neuraminate(2-) ⇌ alpha-N-Acetylneuraminyl-2,8-alpha-N-acetylneuraminyl-2,3-beta-D- galactosyl-R + CMP + proton in the cytosol. CMP-N-acetylneuraminate:alpha-N-acetylneuraminyl-2,3-beta-D-galactoside alpha-2,8-N-acetylneuraminyltransferase, encoded by A7H1H_RS02140.
- D-Galactosyl-1,4-beta-D-glucosyl-R + UDP-D-galactose(2-) ⇌ D-Galactosyl-1,3-beta-D-galactosyl-1,4-beta-D-glucosyl-R + proton + UDP in the cytosol. UDP-alpha-D-galactose:D-galactosyl-(1->4)-beta-D-glucosyl-R 3-beta-galactosyltransferase, encoded by WP_020848620.1 or A7H1H_RS10590.